One subsystem of AGORA2 Streptococcus agalactiae CCUG 49086, a genome-scale metabolic model of Streptococcus agalactiae CCUG 49086, version 2.01: 10 reactions and 18 genes.

reaction | equation | compartment | EC | gene rule | PMID
2-Hydroxybutyrate:NAD+ Oxidoreductase | 2-Hydroxybutyrate + NAD+ <=> 2-Oxobutanoate + H+ + NADH | cytosol | 1.1.1.27 | WP_000197055.1 or WP_017646312.1 or SAG0078_RS116725 or SAG0078_RS120920 | -
2-Oxobutanoate formate lyase | 2-Oxobutanoate + CoA => Formate + Propanoyl-CoA | cytosol | 2.3.1.54 | SAG0078_RS114045 or SAG0078_RS113450 | -
Propanoyl-CoA:acetyl-CoA C-acyltransferase | choloyl-CoA(4-) + Propanoyl-CoA <=> 3alpha,7alpha,12alpha-trihydroxy-24-oxo-5beta-cholestan-26-oyl-CoA(4-) + CoA | cytosol | - | WP_000136503.1 | -
Phosphate acetyltransferase | phosphate + Propanoyl-CoA => CoA + Propanoyl phosphate | cytosol | 2.3.1.8 | WP_032456148.1 or SAG0078_RS117405 | -
Propionate kinase | ADP + Propanoyl phosphate <=> ATP + Propionate | cytosol | 2.7.2.1 | WP_000047534.1 or SAG0078_RS118105 | -
S 2 Methyl 3 oxopropanoyl CoA pyruvate carboxyltransferase | (S)-methylmalonyl-CoA(5-) + Pyruvate <=> Oxaloacetate + Propanoyl-CoA | cytosol | - | SAG0078_RS117190 or WP_001016469.1 | -
Malonyl CoA pyruvate carboxytransferase | Malonyl-CoA + Pyruvate <=> Acetyl-CoA + Oxaloacetate | cytosol | - | WP_001016469.1 or SAG0078_RS117190 | -
Acetoacetyl Coenzyme A:Acetate Coa-Transferase | Acetoacetate + ATP + CoA => Acetoacetyl-CoA + AMP + Diphosphate | cytosol | 6.2.1.16 | unknown gene and (WP_000894041.1 or SAG0078_RS119125) | -
ATP:branched-chain-fatty-acid 1-phosphotransferase | ATP + H+ + Isobutyrate, 2-Methylpropanoate <=> 2-Methylpropanoyl phosphate + ADP | cytosol | - | WP_000869689.1 | -
3-Oxopropanoate:NADP+ oxidoreductase (decarboxylating, CoA-acetylating) | CoA + 3-oxopropanoate + NADP+ <=> H+ + Malonyl-CoA + NADPH | cytosol | - | SAG0078_RS117225 or WP_000542446.1 | -

Subsystem: Propanoate metabolism